556325.0 (lanl/friendlyNets): Glutathione metabolism
Organism: Neomicrococcus aestuarii
3 reactions and 6 genes.
The model file names no subsystems; reactions are grouped by the subsystem or pathway that their identifiers have in BiGG, VMH, KEGG or MetaCyc, so a group may be only a fragment of its pathway.

- H2O + Cys-Gly <=> Glycine + L-Cysteine in the cytosol. L-cysteinylglycine dipeptidase (EC 3.4.11.1, 3.4.11.2, 3.4.11.23), encoded by WP_071893471.1 or WP_071893637.1 or WP_071894983.1 or WP_071893219.1 or WP_071893235.1.
- L-Glutamate + Cys-Gly => H2O + GSH in the cytosol. glutathione gamma-glutamylaminopeptidase (EC 2.3.2.2, 3.4.19.13), no gene assigned.
- H2O2 + 2 GSH => 2 H2O + Oxidized glutathione in the cytosol. Glutathione:hydrogen-peroxide oxidoreductase (EC 1.11.1.9), encoded by WP_071894001.1.